Peptidoglycan biosynthesis in an organism or community that the file does not name
Subsystem of 2014_06_16_model (marichards/methanococcus), a genome-scale metabolic model of an organism or community that the file does not name. It holds 4 reactions and 4 genes.
The model file names no subsystems; reactions are grouped by the subsystem or pathway that their identifiers have in BiGG, VMH, KEGG or MetaCyc, so a group may be only a fragment of its pathway.

reaction | equation | compartment | EC | gene rule | PMID
Undecaprenyl-diphospho-N-acetylmuramoyl-(N-acetylglucosamine)- | ATP + NH3 + Undecaprenyl-diphospho-N-acetylmuramoyl-N-acetylglucosamine-L-alanyl-gamma-D-glutamyl-L-lysyl-D-alanyl-D-alanine => H + Phosphate + ADP + Undecaprenyl-diphospho-N-acetylmuramoyl-N-acetylglucosamine-L-alanyl-D-isoglutaminyl-L-lysyl-D-alanyl-D-alanine | cytosol | 6.3.5.- | mmp1206 | -
Undecaprenyl-diphosphate phosphohydrolase | H2O + Bactoprenyl_diphosphate => H + Phosphate + Undecaprenylphosphate | cytosol | 3.6.1.27 | mmp1144 | -
UDPMurAc(oyl-L-Ala-D-gamma-Glu-L-Lys-D-Ala-D-Ala):undecaprenyl- | Undecaprenylphosphate + UDP-N-acetylmuramoyl-L-alanyl-D-glutamyl-6-carboxy-L-lysyl-D-alanyl-_D-alanine => UMP + Undecaprenyl-diphospho-N-acetylmuramoyl-L-alanyl-D-glutamyl-meso-2-6-diaminopimeloyl-D-alanyl-D-alanine | cytosol | 2.7.8.13 | mmp1423 | -
UDP-N-acetylglucosamine-N-acetylmuramyl-(pentapeptide)pyrophosphoryl-undecaprenol N-acetylglucosamine transferase | UDP-N-acetylglucosamine + Undecaprenyl-diphospho-N-acetylmuramoyl-L-alanyl-D-glutamyl-meso-2-6-diaminopimeloyl-D-alanyl-D-alanine => UDP + Undecaprenyl-diphospho-N-acetylmuramoyl-N-acetylglucosamine-L-ala-D-glu-meso-2-6-diaminopimeloyl-D-ala-D-ala | cytosol | 2.4.1.227 | mmp0403 | -